# Aminoacyl-tRNA biosynthesis - Rhizobium sp. C104
KEGG pathway rhic00970
Organism: Rhizobium sp. C104 (Prokaryotes > Bacteria > Alphaproteobacteria > Rhizobium)
Genes are placed on KEGG's reference pathway by orthology. The organism may not use every step.
Only part of this genome's gene assignments is listed here.
Class: Genetic Information Processing > Translation

## Reactions
- L-Tyrosine => L-Tyrosyl-tRNA(Tyr). ATP + L-Tyrosine + tRNA(Tyr) <=> AMP + Diphosphate + L-Tyrosyl-tRNA(Tyr) (R02918, EC 6.1.1.1). Catalysed by tyrosyl-tRNA synthetase: tyrS (MF410_07305).
- L-Arginine => L-Arginyl-tRNA(Arg). ATP + L-Arginine + tRNA(Arg) <=> AMP + Diphosphate + L-Arginyl-tRNA(Arg) (R03646, EC 6.1.1.19). Catalysed by arginyl-tRNA synthetase: argS (MF410_09455).
- L-Asparaginyl-tRNA(Asn) => L-Aspartyl-tRNA(Asn). L-Asparaginyl-tRNA(Asn) + L-Glutamate + Orthophosphate + ADP <=> L-Aspartyl-tRNA(Asn) + L-Glutamine + ATP + H2O (R04212, EC 6.3.5.6). Catalysed by aspartyl-tRNA(Asn)/glutamyl-tRNA(Gln) amidotransferase subunit B: gatB (MF410_09180); aspartyl-tRNA(Asn)/glutamyl-tRNA(Gln) amidotransferase subunit C: gatC (MF410_09215).
- Glutaminyl-tRNA => L-Glutamyl-tRNA(Gln). Glutaminyl-tRNA + L-Glutamate + Orthophosphate + ADP <=> L-Glutamyl-tRNA(Gln) + L-Glutamine + ATP + H2O (R03905, EC 6.3.5.7). Catalysed by aspartyl-tRNA(Asn)/glutamyl-tRNA(Gln) amidotransferase subunit B: gatB; aspartyl-tRNA(Asn)/glutamyl-tRNA(Gln) amidotransferase subunit C: gatC.
- L-Lysine => L-Lysyl-tRNA. ATP + L-Lysine + tRNA(Lys) <=> AMP + Diphosphate + L-Lysyl-tRNA (R03658, EC 6.1.1.6). Catalysed by lysyl-tRNA synthetase, class II: lysS (MF410_21975).
- L-Methionyl-tRNA + 10-Formyltetrahydrofolate <=> Tetrahydrofolate + N-Formylmethionyl-tRNA (R03940, EC 2.1.2.9). Catalysed by methionyl-tRNA formyltransferase: fmt (MF410_17050).
- L-Serine => L-Seryl-tRNA(Ser). ATP + L-Serine + tRNA(Ser) <=> AMP + Diphosphate + L-Seryl-tRNA(Ser) (R03662, EC 6.1.1.11). Catalysed by seryl-tRNA synthetase: serS (MF410_09415).
- L-Tryptophan => L-Tryptophanyl-tRNA(Trp). ATP + L-Tryptophan + tRNA(Trp) <=> AMP + Diphosphate + L-Tryptophanyl-tRNA(Trp) (R03664, EC 6.1.1.2). Catalysed by tryptophanyl-tRNA synthetase: trpS (MF410_17215).
- L-Glutamate => L-Glutamyl-tRNA(Glu). tRNA(Glu) + L-Glutamate + ATP <=> L-Glutamyl-tRNA(Glu) + Diphosphate + AMP (R05578, EC 6.1.1.17). Catalysed by glutamyl-tRNA synthetase: gltX (MF410_21980).
- L-Serine => L-Seryl-tRNA(Sec). ATP + L-Serine + tRNA(Sec) <=> AMP + Diphosphate + L-Seryl-tRNA(Sec) (R08218, EC 6.1.1.11). Catalysed by seryl-tRNA synthetase: serS.
